Valine, leucine and isoleucine degradation in Chlamydomonas reinhardtii
Subsystem of iCre1355_auto (pramotec/GSMN_chlamy), a genome-scale metabolic model of Chlamydomonas reinhardtii. It holds 33 reactions and 22 genes.

1. methylglutaconyl-coa hydratase
   Hydroxymethylglutaryl-CoA ⇌ 3-Methylglutaconyl-CoA + H2O  (mitochondria)
   Genes: Cre02.g091850.t1.2

2. hydroxymethylglutaryl-coa lyase, EC 4.1.3.4
   Hydroxymethylglutaryl-CoA → Acetyl-CoA + Acetoacetate + H+  (mitochondria)
   Genes: Cre12.g485550.t1.2

3. hydroxymethylglutaryl-coa synthase, EC 2.3.3.10
   Acetyl-CoA + H2O + Acetoacetyl-CoA → Hydroxymethylglutaryl-CoA + CoA  (cytosol)
   Genes: Cre16.g678850.t1.1

4. 2-oxoisovalerate dehydrogenase (acylating; 3-methyl-2-oxopentanoate), mitochondrial, EC 1.2.1, 1.2.1.25
   (S)-3-Methyl-2-oxopentanoate + CoA + NAD+ → (S)-2-Methylbutanoyl-CoA + CO2 + NADH  (mitochondria)
   Genes: Cre06.g311050.t1.2 or Cre12.g539900.t1.1 or Cre04.g228350.t1.1

5. 2-methylacyl-coa dehydrogenase, trans-2-Methylbut-2-enoyl-CoA forming
   (S)-2-Methylbutanoyl-CoA + FAD → trans-2-Methylbut-2-enoyl-CoA + FADH2  (mitochondria)
   Genes: Cre06.g296400.t1.2

6. enoyl-coa hydratase, 3-Hydroxy-2-methylbutyryl-CoA forming
   trans-2-Methylbut-2-enoyl-CoA + H2O → (S)-3-Hydroxy-2-methylbutyryl-CoA  (mitochondria)
   Genes: Cre10.g463150.t1.1

7. (2S,3S)-3-hydroxy-2-methylbutanoyl-CoA:NAD+ oxidoreductase
   (S)-3-Hydroxy-2-methylbutyryl-CoA + NAD+ ⇌ 2-Methyl-3-acetoacetyl-CoA + NADH + H+  (mitochondria)
   Genes: Cre16.g695050.t1.2 or Cre06.g308100.t1.2

8. Acetyl-CoA C-acyltransferase
   CoA + 2-Methyl-3-acetoacetyl-CoA → Propanoyl-CoA + Acetyl-CoA  (mitochondria)
   Genes: Cre17.g723650.t1.2

9. dihydrolipoamide dehydrogenase (E3), mitochondrial
   Dihydrolipoamide + NAD+ ⇌ H+ + Lipoamide + NADH  (mitochondria)
   Genes: Cre18.g749847.t1.1 or Cre18.g749847.t2.1

10. 3-methyl-2-oxobutanoate dehydrogenase, 2-Methyl-1-hydroxybutyl-ThPP transforming
   2-Methyl-1-hydroxybutyl-ThPP + Lipoamide → S-(2-Methylbutanoyl)-dihydrolipoamide + Thiamine diphosphate  (mitochondria)
   Genes: Cre12.g539900.t1.1 and Cre06.g311050.t1.2

11. dihydrolipoyllysine-residue (2-methylpropanoyl)transferase, 2-Methylbutanoyl-CoA forming, EC 2.3.1.168
   CoA + S-(2-Methylbutanoyl)-dihydrolipoamide → (S)-2-Methylbutanoyl-CoA + Dihydrolipoamide  (mitochondria)
   Genes: Cre04.g228350.t1.1

12. 3-methyl-2-oxobutanoate dehydrogenase, EC 1.2.4.4
   3-Methyl-2-oxobutanoate + Thiamine diphosphate + H+ → 2-Methyl-1-hydroxypropyl-ThPP + CO2  (mitochondria)
   Genes: Cre12.g539900.t1.1 and Cre06.g311050.t1.2

13. 3-methyl-2-oxobutanoate dehydrogenase, 2-Methyl-1-hydroxypropyl-ThPP transforming
   2-Methyl-1-hydroxypropyl-ThPP + Lipoamide → S-(2-Methylpropanoyl)-dihydrolipoamide + Thiamine diphosphate  (mitochondria)
   Genes: Cre12.g539900.t1.1 and Cre06.g311050.t1.2

14. dihydrolipoyllysine-residue (2-methylpropanoyl)transferase, Isobutyryl-CoA forming, EC 2.3.1.168
   CoA + S-(2-Methylpropanoyl)-dihydrolipoamide → Isobutyryl-CoA + Dihydrolipoamide  (mitochondria)
   Genes: Cre04.g228350.t1.1

15. 2-methylacyl-coa dehydrogenase, 2-Methylprop-2-enoyl-CoA forming
   Isobutyryl-CoA + FAD → 2-Methylprop-2-enoyl-CoA + FADH2  (mitochondria)
   Genes: Cre06.g296400.t1.2

16. enoyl-coa hydratase, 3-Hydroxyisobutyryl-CoA forming
   2-Methylprop-2-enoyl-CoA + H2O → (S)-3-Hydroxyisobutyryl-CoA  (mitochondria)
   Genes: Cre10.g463150.t1.1

17. 3-hydroxyisobutyryl-coa hydrolase, mitochondrial, EC 3.1.2.4
   (S)-3-Hydroxyisobutyryl-CoA + H2O → CoA + (S)-3-Hydroxyisobutyrate + H+  (mitochondria)
   Genes: Cre06.g278215.t1.1

18. 3-Hydroxy-2-methylpropanoate:NAD+ oxidoreductase, EC 1.1.1.31, 1.1.1.35
   (S)-3-Hydroxyisobutyrate + NAD+ ⇌ (S)-Methylmalonate semialdehyde + NADH + H+  (mitochondria)
   Genes: Cre16.g684550.t1.1 or Cre16.g695050.t1.2 or Cre06.g308100.t1.2 or Cre14.g630859.t1.1

19. aldehyde dehydrogenase (NAD+), EC 1.2.1.3
   (S)-Methylmalonate semialdehyde + NAD+ + H2O → Methylmalonate + NADH + 2 H+  (mitochondria)
   Genes: Cre12.g500150.t1.1

20. methylmalonate-semialdehyde dehydrogenase (acylating), EC 1.2.1.27
   (S)-Methylmalonate semialdehyde + CoA + NAD+ → Propanoyl-CoA + CO2 + NADH  (mitochondria)
   Genes: Cre16.g675650.t1.2

21. 3-methyl-2-oxobutanoate dehydrogenase, 3-Methyl-2-oxopentanoate transforming, EC 1.2.4.4
   (S)-3-Methyl-2-oxopentanoate + Thiamine diphosphate + H+ → 2-Methyl-1-hydroxybutyl-ThPP + CO2  (mitochondria)
   Genes: Cre12.g539900.t1.1 and Cre06.g311050.t1.2

22. 3-methyl-2-oxobutanoate dehydrogenase, 4-Methyl-2-oxopentanoate transforming, EC 1.2.4.4
   4-Methyl-2-oxopentanoate + Thiamine diphosphate + H+ → 3-Methyl-1-hydroxybutyl-ThPP + CO2  (mitochondria)
   Genes: Cre12.g539900.t1.1 and Cre06.g311050.t1.2

23. 3-methyl-2-oxobutanoate dehydrogenase, 3-Methyl-1-hydroxybutyl-ThPP transforming, EC 1.2.4.4
   3-Methyl-1-hydroxybutyl-ThPP + Lipoamide → S-(3-Methylbutanoyl)-dihydrolipoamide + Thiamine diphosphate  (mitochondria)
   Genes: Cre12.g539900.t1.1 and Cre06.g311050.t1.2

24. dihydrolipoyllysine-residue (2-methylpropanoyl)transferase, Isovaleryl-CoA forming, EC 2.3.1.168
   CoA + S-(3-Methylbutanoyl)-dihydrolipoamide → Isovaleryl-CoA + Dihydrolipoamide  (mitochondria)
   Genes: Cre04.g228350.t1.1

25. isovaleryl-coa dehydrogenase
   Isovaleryl-CoA + FAD → 3-Methylbut-2-enoyl-CoA + FADH2  (mitochondria)
   Genes: Cre06.g296400.t1.2

26. enoyl-coa hydratase, 3-Hydroxyisovaleryl-CoA forming, EC 4.2.1.17
   3-Methylbut-2-enoyl-CoA + H2O ⇌ 3-Hydroxyisovaleryl-CoA  (mitochondria)
   Genes: Cre10.g463150.t1.1

27. methylcrotonoyl-coa carboxylase, EC 6.4.1.4
   ATP + 3-Methylbut-2-enoyl-CoA + Bicarbonate → ADP + Phosphate + 3-Methylglutaconyl-CoA  (mitochondria)
   Genes: Cre06.g278098.t1.1 and Cre03.g181200.t1.2

28. branched-chain-amino-acid transaminase
   (S)-3-Methyl-2-oxopentanoate + L-Glutamate ⇌ L-Isoleucine + 2-Oxoglutarate  (cytosol)
   Genes: Cre10.g458050.t1.2

29. branched-chain-amino-acid transaminase, glutamate forming
   L-Leucine + 2-Oxoglutarate ⇌ 4-Methyl-2-oxopentanoate + L-Glutamate  (cytosol)
   Genes: Cre10.g458050.t1.2

30. branched-chain-amino-acid transaminase, valine forming
   L-Valine + 2-Oxoglutarate → 3-Methyl-2-oxobutanoate + L-Glutamate  (cytosol)
   Genes: Cre10.g458050.t1.2

31. branched-chain-amino-acid transaminase, glutamate forming, chloroplast, EC 2.6.1.42, 2.6.1.6, 2.6.1.67
   L-Leucine + 2-Oxoglutarate ⇌ 4-Methyl-2-oxopentanoate + L-Glutamate  (chloroplast)
   Genes: Cre10.g458050.t1.2 or Cre02.g081400.t1.2

32. branched-chain-amino-acid transaminase, chloroplast, EC 2.6.1.42
   (S)-3-Methyl-2-oxopentanoate + L-Glutamate ⇌ L-Isoleucine + 2-Oxoglutarate  (chloroplast)
   Genes: Cre10.g458050.t1.2 or Cre02.g081400.t1.2

33. branched-chain-amino-acid transaminase, valine forming, chloroplast, EC 2.6.1.42, 2.6.1.6
   L-Valine + 2-Oxoglutarate → 3-Methyl-2-oxobutanoate + L-Glutamate  (chloroplast)
   Genes: Cre10.g458050.t1.2 or Cre02.g081400.t1.2

Genes: Cre18.g749847.t1.1, Cre18.g749847.t2.1, Cre10.g463150.t1.1, Cre16.g684550.t1.1, Cre16.g695050.t1.2, Cre06.g308100.t1.2, Cre14.g630859.t1.1, Cre02.g091850.t1.2, Cre17.g723650.t1.2, Cre12.g500150.t1.1, Cre04.g228350.t1.1, Cre06.g278215.t1.1, Cre12.g485550.t1.2, Cre06.g296400.t1.2, Cre06.g278098.t1.1, Cre03.g181200.t1.2, Cre16.g678850.t1.1, Cre16.g675650.t1.2, Cre12.g539900.t1.1, Cre06.g311050.t1.2, Cre10.g458050.t1.2, Cre02.g081400.t1.2